AGORA2 Stenotrophomonas maltophilia R551 3: Butanoate metabolism
Organism: Stenotrophomonas maltophilia R551 3
7 reactions and 14 genes.

1. (S)-3-Hydroxybutanoyl-coa[c] 3-epimerase (3HBCOAE), EC 5.1.2.3
   (S)-3-hydroxybutanoyl-CoA(4-) ⇌ (R)-3-hydroxybutanoyl-CoA(4-)  (cytosol)
   Genes: SMAL_RS15170 or SMAL_RS15170

2. (R)-3-Hydroxybutanoate:NAD+ oxidoreductase (BDH), EC 1.1.1.30
   (R)-3-hydroxybutyrate + Nicotinamide adenine dinucleotide ⇌ Acetoacetate + proton + Nicotinamide adenine dinucleotide - reduced  (cytosol)
   Genes: SMAL_RS08625 or WP_012510818.1

3. glutaryl-CoA dehydrogenase (GLUTCOADH2), EC 1.3.8.6
   Flavin adenine dinucleotide oxidized + glutaryl-CoA(5-) + proton → crotonoyl-CoA(4-) + Carbon dioxide + Flavin adenine dinucleotide reduced  (cytosol)
   Genes: SMAL_RS00800

4. acyl-CoA dehydrogenase (butanoyl-CoA) (ACOAD1), EC 1.3.8.1
   crotonoyl-CoA(4-) + proton + Nicotinamide adenine dinucleotide - reduced ⇌ Butanoyl-CoA + Nicotinamide adenine dinucleotide  (cytosol)
   Genes: SMAL_RS15580 or SMAL_RS13270 or SMAL_RS11770

5. acyl-CoA dehydrogenase (butanoyl-CoA) (ACOAD1fi)
   Butanoyl-CoA + Flavin adenine dinucleotide oxidized → crotonoyl-CoA(4-) + Flavin adenine dinucleotide reduced  (cytosol)
   Genes: WP_012509747.1 or SMAL_RS01000

6. Hydroxymethylglutaryl-CoA lyase (HMGL), EC 4.1.3.4
   Hydroxymethylglutaryl-CoA → Acetoacetate + Acetyl-CoA  (cytosol)
   Genes: SMAL_RS09220 or WP_012510918.1

7. succinate-semialdehyde dehydrogenase (NAD), reversible (SSALxr), EC 1.2.1.16, 1.2.1.24
   Water + Nicotinamide adenine dinucleotide + Succinic semialdehyde ⇌ 2 proton + Nicotinamide adenine dinucleotide - reduced + Succinate  (cytosol)
   Genes: (SMAL_RS09345 or SMAL_RS06910) or WP_012509766.1

Genes: SMAL_RS15170, SMAL_RS15580, SMAL_RS13270, SMAL_RS11770, WP_012509747.1, SMAL_RS01000, SMAL_RS08625, WP_012510818.1, SMAL_RS00800, SMAL_RS09220, WP_012510918.1, SMAL_RS09345, SMAL_RS06910, WP_012509766.1